Alanine and aspartate metabolism in Escherichia coli KTE42
Subsystem of AGORA2 Escherichia coli KTE42, a genome-scale metabolic model of Escherichia coli KTE42, version 2.01. It holds 12 reactions and 16 genes.

1. Alanine Racemase (ALAR), EC 5.1.1.1
   L-alanine ⇌ D-alanine  (cytosol)
   Genes: 1169359.3.364.peg or 1169359.3.1980.peg

2. D-alanine--D-alanine ligase (EC 6.3.2.4) (ALAALA)
   2 D-alanine + ATP → ADP + D-Alanyl-D-alanine + H+ + phosphate  (cytosol)

3. D-Amino acid dehydrogenase (DAAD), EC 1.4.99.1
   D-alanine + FAD + H2O → FADH2 + Ammonium + Pyruvate  (cytosol)
   Genes: WGE_RS13000 or WP_001266908.1

4. N-Acetyl-L-Aspartate Amidohydrolase (NACASPAH), EC 3.5.1.15
   N-acetyl-L-aspartate(2-) + H2O → Acetate + L-aspartate  (cytosol)
   Genes: WGE_RS10110

5. Argininosuccinate Synthase (ARGSS), EC 6.3.4.5
   L-aspartate + ATP + L-citrulline → AMP + N(omega)-(L-Arginino)succinate + H+ + Diphosphate  (cytosol)
   Genes: 1169359.3.4053_23.peg

6. Argininosuccinate Lyase (ARGSL), EC 4.3.2.1
   N(omega)-(L-Arginino)succinate ⇌ L-arginine + Fumarate  (cytosol)
   Genes: 1169359.3.1940_25.peg or 1169359.3.273_26.peg

7. Asparagine Synthase (Glutamine-Hydrolysing) (ASNS1), EC 6.3.5.4
   L-aspartate + ATP + L-glutamine + H2O → AMP + L-asparagine + L-glutamate + H+ + Diphosphate  (cytosol)
   Genes: 1169359.3.1464_11.peg

8. L Aspartate ammonia ligase ADP forming (ASPNH4L)
   L-aspartate + ATP + Ammonium ⇌ ADP + L-asparagine + H+ + phosphate  (cytosol)
   Genes: WGE_RS04210

9. L-Asparagine Amidohydrolase / Cyanoamino Acid Metabolism / Nitrogen Metabolism Ec:3.5.1.1 Ec:3.5.1.38 (r0127)
   L-asparagine + H2O → L-aspartate + Ammonium  (cytosol)
   Genes: 1169359.3.2586_16.peg or 1169359.3.3810_15.peg

10. asparagine synthetase (ASNS2), EC 6.3.1.1
   L-aspartate + ATP + Ammonium → AMP + L-asparagine + H+ + Diphosphate  (cytosol)
   Genes: 1169359.3.4645.peg

11. L-aspartase (ASPT), EC 4.3.1.1
   L-aspartate → Fumarate + Ammonium  (cytosol)
   Genes: WGE_RS20115 or WP_000069437.1

12. Aspartate Transaminase (ASPTA), EC 2.6.1.1
   2-Oxoglutarate + L-aspartate ⇌ L-glutamate + Oxaloacetate  (cytosol)
   Genes: 1169359.3.1725.peg

Genes: 1169359.3.364.peg, 1169359.3.1980.peg, 1169359.3.1940_25.peg, 1169359.3.273_26.peg, 1169359.3.4053_23.peg, 1169359.3.1464_11.peg, 1169359.3.4645.peg, WGE_RS04210, WGE_RS20115, WP_000069437.1, 1169359.3.1725.peg, WGE_RS13000, WP_001266908.1, WGE_RS10110, 1169359.3.2586_16.peg, 1169359.3.3810_15.peg